Cardiolipin Biosynthesis CL(15:1(11Z)/15:1(11Z)/20:1(11Z)/22:1(11Z)) (SMP0011049, PW011907)

Organism: Saccharomyces cerevisiae
Category: Metabolic

Description:
The biosynthesis of cardiolipin (CL) begins in the endoplasmic reticulum. Glycerone phosphate interacts with an NADPH resulting in the release of NADP and glycerol 3-phosphate. Glycerol 3-phosphate reacts with glycerol-3-phosphate O-acyltransferase resulting in the release of 1-acyl-sn-glycerol 3-phosphate (lysophosphatidic acid or LysoPA). The resulting compound reacts with an acyl-CoA via lysophosphatidate acyltransferase, resulting in the release of a phosphatidic acid (PA or 1,2-diacyl-sn-glycerol 3-phosphate). Phosphatidic acid is transported to the mitochondrial outer membrane. Once in, it gets transported into the mitochondrial inner membrane. The phosphatidic acid reacts with cytidine triphosphate through a phosphatidate cytidyltransferase resulting in the release of a CDP-diacylglycerol (CDP-DG). The resulting compound reacts with a glycerol 3-phosphate through a CDP-diacylglycerol-glycerol-3-phosphate 3-phosphatidyltransferase resulting in the release of cytidine monophosphate and phosphatidylglycerophosphate (PGP). PGP reacts with phosphatidylglycerophosphatase GEP4 resulting in the release of phosphatidylglycerol (PG). PG reacts with a CDP-DG through a cardiolipin synthase resulting in the release of CL and cytidine monophosphate. Cardiolipin remodelling begins with the removal of an acyl chain to form 1-monolysocardiolipin (1-MLCL) via the lipase Cld1p. This is followed by the enzyme Taz1p transferring an acyl chain from a phospholipid (e.g. phosphatidylcholine) to reform cardiolipin.

Proteins:
Glycerol-3-phosphate O-acyltransferase 2 (GPT2, P36148); Glycerol-3-phosphate O-acyltransferase 1 (SCT1, P32784); acyl-CoA:lyso-phospholipid acyltransferase (ALE1, Q08548); Probable 1-acyl-sn-glycerol-3-phosphate acyltransferase (SLC1, P33333); Lipase 4 (TGL4, P36165); Lysophosphatidic acid:oleoyl-CoA acyltransferase 1 (LOA1, Q06508); Lipase 5 (TGL5, Q12043); CDP-diacylglycerol--glycerol-3-phosphate 3-phosphatidyltransferase (PGS1, P25578); Phosphatidate cytidylyltransferase, mitochondrial (TAM41, P53230); Phosphatidylglycerophosphatase GEP4, mitochondrial (GEP4, P38812); Protein UPS1, mitochondrial (UPS1, Q05776); Mitochondrial distribution and morphology protein 34 (MDM34, P53083); Phosphatidate cytidylyltransferase (CDS1, P38221); Mitochondrial distribution and morphology protein 35 (MDM35, O60200); Maintenance of mitochondrial morphology protein 1 (MMM1, P41800); Mitochondrial distribution and morphology protein 10 (MDM10, P18409); Mitochondrial distribution and morphology protein 12 (MDM12, Q92328); Cardiolipin synthase (CMP-forming) (CRD1, Q07560); lipase Cldp1 (CENPK1137D_3078, N1P9W4); transacylase Taz1p (CENPK1137D_1833, N1NWI7)

Metabolites:
(2E)-Hexadecenoyl-CoA; 1-MLCL(0:0/16:0/16:0/16:0); 1-palmitoylglycerol 3-phosphate; 2-MLCL(16:0/16:0/16:0/0:0); CDP-DG(15:1(11Z)/15:1(11Z)); CDP-DG(16:0/16:0); CL(15:1(11Z)/15:1(11Z)/20:1(11Z)/22:1(11Z)); Coenzyme A; Cytidine monophosphate; Cytidine triphosphate; Glycerol 3-phosphate; Glycerone phosphate; Hydrogen Ion; NADP; NADPH; PA(15:1(11Z)/15:1(11Z)); PG(15:1(11Z)/15:1(11Z)); PGP(15:1(11Z)/15:1(11Z)); Palmityl-CoA; Phosphate; Pyrophosphate; Water

Reactions:
1. Hydrogen Ion + Glycerone phosphate + NADPH => NADP + Glycerol 3-phosphate
2. (2E)-Hexadecenoyl-CoA + Glycerol 3-phosphate => Coenzyme A + 1-palmitoylglycerol 3-phosphate; catalyst: Glycerol-3-phosphate O-acyltransferase (GPT2, SCT1)
3. Palmityl-CoA + 1-palmitoylglycerol 3-phosphate => Coenzyme A + PA(15:1(11Z)/15:1(11Z)); catalyst: oleoyl-CoA: lysophosphatidate acyltransferase (LOA1, ALE1, TGL4, SLC1, TGL5)
4. Transport: PA(15:1(11Z)/15:1(11Z)) [Mitochondrial Outer Membrane] => PA(15:1(11Z)/15:1(11Z)) [Inner Membrane]; transporter: Ups1/Mdm35p heterodimer (UPS1, MDM35)
5. Transport: PA(15:1(11Z)/15:1(11Z)) [Endoplasmic Reticulum] => PA(15:1(11Z)/15:1(11Z)) [Mitochondrial Outer Membrane]; transporter: ERMES COMPLEX (MMM1, MDM12, MDM10, MDM34)
6. Cytidine triphosphate + PA(15:1(11Z)/15:1(11Z)) + Hydrogen Ion => CDP-DG(15:1(11Z)/15:1(11Z)) + Pyrophosphate; catalyst: Phosphatidate cytidylyltransferase (CDS1, TAM41); EC 2.7.7.41
7. CDP-DG(15:1(11Z)/15:1(11Z)) + Glycerol 3-phosphate => Cytidine monophosphate + Hydrogen Ion + PGP(15:1(11Z)/15:1(11Z)); catalyst: CDP-diacylglycerol--glycerol-3-phosphate 3-phosphatidyltransferase (PGS1); EC 2.7.8.5
8. Water + PGP(15:1(11Z)/15:1(11Z)) => PG(15:1(11Z)/15:1(11Z)) + Phosphate; catalyst: Phosphatidylglycerophosphatase GEP4, mitochondrial (GEP4); EC 3.1.3.27
9. PG(15:1(11Z)/15:1(11Z)) + CDP-DG(16:0/16:0) => Cytidine monophosphate + Hydrogen Ion + CL(15:1(11Z)/15:1(11Z)/20:1(11Z)/22:1(11Z)); catalyst: Cardiolipin synthase (CMP-forming) (CRD1); EC 2.7.8.41
10. CL(15:1(11Z)/15:1(11Z)/20:1(11Z)/22:1(11Z)) => CL(15:1(11Z)/15:1(11Z)/20:1(11Z)/22:1(11Z)) (the change is not specified)
11. CL(15:1(11Z)/15:1(11Z)/20:1(11Z)/22:1(11Z)) => 1-MLCL(0:0/16:0/16:0/16:0); catalyst: lipase Cldp1 (CENPK1137D_3078)
12. 1-MLCL(0:0/16:0/16:0/16:0) => 2-MLCL(16:0/16:0/16:0/0:0)
13. 2-MLCL(16:0/16:0/16:0/0:0) => 2-MLCL(16:0/16:0/16:0/0:0) (the change is not specified)
14. 2-MLCL(16:0/16:0/16:0/0:0) => CL(15:1(11Z)/15:1(11Z)/20:1(11Z)/22:1(11Z)); catalyst: transacylase Taz1p (CENPK1137D_1833)